ethylmalonyl-CoA pathway in an organism or community that the file does not name
Subsystem of 180_genome (pavan-kumar-s/community_modelling), a genome-scale metabolic model of an organism or community that the file does not name. It holds 14 reactions and 10 genes.

reaction | equation | compartment | EC | gene rule | PMID
rxn00178_c0: Acetyl-CoA:acetyl-CoA C-acetyltransferase | 2 Acetyl-CoA <-> CoA + Acetoacetyl-CoA | cytosol | 2.3.1.16, 2.3.1.9 | NODE_1_477156_478352 or NODE_1_1664651_1663479 | -
rxn01453_c0: (R)-3-Hydroxybutanoyl-CoA:NADP+ oxidoreductase | H+ + NADPH + Acetoacetyl-CoA -> NADP + (R)-3-Hydroxybutanoyl-CoA | cytosol | 1.1.1.36 | NODE_1_785836_785114 | -
rxn02168_c0: (3R)-3-Hydroxybutanoyl-CoA hydro-lyase | (R)-3-Hydroxybutanoyl-CoA <-> H2O + Crotonyl-CoA | cytosol | 4.2.1.150 | NODE_1_1844415_1843636 or NODE_1_1845233_1844475 or NODE_1_476354_477100 | -
rxn02167_c0: (S)-3-Hydroxybutanoyl-CoA hydro-lyase | (S)-3-Hydroxybutyryl-CoA <-> H2O + Crotonyl-CoA | cytosol | 4.2.1.150 | NODE_1_1844415_1843636 or NODE_1_1845233_1844475 or NODE_1_476354_477100 | -
rxn03874_c0: rxn03874 | H2O + H+ + Crotonyl-CoA <-> 3-Hydroxybutanoyl-CoA | cytosol | 4.2.1.150 | NODE_1_1844415_1843636 or NODE_1_1845233_1844475 or NODE_1_476354_477100 | -
rxn03861_c0: (S)-3-Hydroxybutanoyl-CoA:NADP+ oxidoreductase | 2 H+ + NADPH + Acetoacetyl-CoA -> NADP + 3-Hydroxybutanoyl-CoA | cytosol | 1.1.1.157 | NODE_1_785836_785114 or NODE_1_1842320_1841475 or NODE_1_478629_479453 | -
rxn11381_c0: 3_Hydroxybutyryl_CoA_reductase | NAD + M_3_Hydroxybutyryl_CoA <-> 2 H+ + NADH + Acetoacetyl-CoA | cytosol | 1.1.1.36 | NODE_1_785836_785114 | -
rxn00874_c0: butanoyl-CoA:acetyl-CoA C-butanoyltransferase | Acetyl-CoA + Butyryl-CoA <-> CoA + 3-Oxohexanoyl-CoA | cytosol | 2.3.1.9, 2.3.1.16 | NODE_1_1664645_1663482 or NODE_1_477156_478349 | -
rxn12770_c0: (3R)-3-Hydroxyacyl-CoA:NADP+ oxidoreductase | H+ + NADPH + 3-Oxohexanoyl-CoA <-> NADP + (R)-Hydroxyhexanoyl-CoA | cytosol | 1.1.1.36 | NODE_1_785836_785114 | -
rxn06038_c0: (3R)-3-Hydroxyacyl-CoA:NADP+ oxidoreductase | NADP + (R)-3-Hydroxyacyl-CoA <-> H+ + NADPH + 3-Oxoacyl-CoA | cytosol | 1.1.1.36 | NODE_1_785836_785114 | -
rxn12767_c0: (3R)-3-Hydroxyacyl-CoA:NADP+ oxidoreductase | H+ + NADPH + 3-Oxodecanoyl-CoA <-> NADP + (R)-Hydroxydecanoyl-CoA | cytosol | 1.1.1.36 | NODE_1_785836_785114 | -
rxn12768_c0: (R)-Hydroxyacyl-CoA:NADP oxidoreductase | H+ + NADPH + 3-Oxododecanoyl-CoA <-> NADP + (R)-3-Hydroxydodecanoyl-CoA | cytosol | 1.1.1.36 | NODE_1_785836_785114 | -
rxn12769_c0: (3R)-3-Hydroxyacyl-CoA:NADP+ oxidoreductase | H+ + NADPH + 3-Oxotetradecanoyl-CoA <-> NADP + (R)-3-hydroxytetradecanoyl-coa | cytosol | 1.1.1.36 | NODE_1_785836_785114 | -
rxn12771_c0: (3R)-3-Hydroxyacyl-CoA:NADP+ oxidoreductase | H+ + NADPH + 3-Oxooctanoyl-CoA <-> NADP + (R)-Hydroxyoctanoyl-CoA | cytosol | 1.1.1.36 | NODE_1_785836_785114 | -